Omega-6 fatty acid metabolism in an organism or community that the file does not name
Subsystem of HepG2 (SysBioChalmers/EnzymeConstrained_humanModels), a genome-scale metabolic model of an organism or community that the file does not name. It holds 61 reactions and 39 genes.

reaction | equation | compartment | EC | gene rule | PMID
Linoleoyl Coenzyme A, Ferrocytochrome B5:Oxygen Oxidoreductase (6, 7 Cis-Dehydrogenating) | H+ + linoleoyl-CoA + NADPH + O2 -> gamma-linolenoyl-CoA + 2 H2O + NADP+ | cytosol | 1.14.19.3 | FADS2 or FADS1 or FADS3 | -
HMR_2371 | gamma-linolenoyl-CoA + malonyl-CoA -> 3-oxo-dihomo-gamma-linolenoyl-CoA + CO2 + CoA | cytosol | 2.3.1.199 | ELOVL5 or ELOVL1 or ELOVL4 or ELOVL3 or ELOVL7 or ELOVL6 or ELOVL2 | -
HMR 2374 | 3-oxo-dihomo-gamma-linolenoyl-CoA + H+ + NADPH -> 3(S)-hydroxy-dihomo-gamma-linolenoyl-CoA + NADP+ | cytosol | - | - | -
HMR 2376 | 3(S)-hydroxy-dihomo-gamma-linolenoyl-CoA -> H2O + trans-2-cis,cis,cis-8,11,14-eicosatetraenoyl-CoA | cytosol | - | - | -
HMR_2378 | H+ + NADPH + trans-2-cis,cis,cis-8,11,14-eicosatetraenoyl-CoA -> dihomo-gamma-linolenoyl-CoA + NADP+ | cytosol | 1.3.1.93 | TECR or TECRL | -
HMR 2380 | dihomo-gamma-linolenoyl-CoA + H+ + NADPH + O2 -> arachidonyl-CoA + 2 H2O + NADP+ | cytosol | 1.14.19.- | FADS2 or FADS1 or FADS3 | -
HMR_2383 | arachidonyl-CoA + malonyl-CoA -> 3-oxo-docosa-7,10,13,16-all-cis-tetraenoyl-CoA + CO2 + CoA | cytosol | 2.3.1.199 | ELOVL5 or ELOVL1 or ELOVL4 or ELOVL3 or ELOVL7 or ELOVL6 or ELOVL2 | -
HMR_2387 | 3-oxo-docosa-7,10,13,16-all-cis-tetraenoyl-CoA + H+ + NADPH -> 3(S)-hydroxy-docosa-7,10,13,16-all-cis-tetraenoyl-CoA + NADP+ | cytosol | 1.1.1.330 | HSD17B12 | -
HMR_2389 | 3(S)-hydroxy-docosa-7,10,13,16-all-cis-tetraenoyl-CoA -> (2E,7Z,10Z,13Z,16Z)-docosapentaenoyl-CoA + H2O | cytosol | 4.2.1.134 | HACD3 or HIGD2A or HACD1 or HACD4 or HACD2 | -
HMR 2391 | (2E,7Z,10Z,13Z,16Z)-docosapentaenoyl-CoA + H+ + NADPH -> (7Z,10Z,13Z,16Z)-docosatetraenoyl-CoA + NADP+ | cytosol | - | - | -
HMR 2393 | (7Z,10Z,13Z,16Z)-docosatetraenoyl-CoA + H+ + NADPH + O2 -> (4Z,7Z,10Z,13Z,16Z)-docosapentaenoyl-CoA + 2 H2O + NADP+ | cytosol | - | - | -
Very-Long-Chain 3-Oxoacyl Coenzyme A Synthase | (7Z,10Z,13Z,16Z)-docosatetraenoyl-CoA + malonyl-CoA -> 3-oxo-tetracosa-9,12,15,18-all-cis-tetraenoyl-CoA + CO2 + CoA | cytosol | 2.3.1.199 | ELOVL5 or ELOVL1 or ELOVL4 or ELOVL3 or ELOVL7 or ELOVL6 or ELOVL2 | -
HMR_2397 | 3-oxo-tetracosa-9,12,15,18-all-cis-tetraenoyl-CoA + H+ + NADPH -> 3(S)-hydroxy-tetracosa-12,15,18,21-all-cis-tetraenoyl-CoA + NADP+ | cytosol | 1.1.1.330 | HSD17B12 | -
HMR_2399 | 3(S)-hydroxy-tetracosa-12,15,18,21-all-cis-tetraenoyl-CoA -> 2-trans-9,12,15,18-all-cis-tetracosapentaenoyl-CoA + H2O | cytosol | 4.2.1.134 | HACD3 or HIGD2A or HACD1 or HACD4 or HACD2 | -
HMR_2401 | 2-trans-9,12,15,18-all-cis-tetracosapentaenoyl-CoA + H+ + NADPH -> (9Z,12Z,15Z,18Z)-tetracosatetraenoyl-CoA + NADP+ | cytosol | 1.3.1.93 | TECR or TECRL | -
HMR 2403 | (9Z,12Z,15Z,18Z)-tetracosatetraenoyl-CoA + H+ + NADPH + O2 -> (6Z,9Z,12Z,15Z,18Z)-tetracosapentaenoyl-CoA + 2 H2O + NADP+ | cytosol | - | - | -
HMR_2415 | dihomo-gamma-linolenoyl-CoA + malonyl-CoA -> 3-oxo-docosa-cis,cis,cis-10,13,16-trienoyl-CoA + CO2 + CoA | cytosol | 2.3.1.199 | ELOVL5 or ELOVL1 or ELOVL4 or ELOVL3 or ELOVL7 or ELOVL6 or ELOVL2 | -
HMR_2417 | 3-oxo-docosa-cis,cis,cis-10,13,16-trienoyl-CoA + H+ + NADPH -> 3(S)-hydroxy-10,13,16-all-cis-docosatrienoyl-CoA + NADP+ | cytosol | 1.1.1.330 | HSD17B12 | -
HMR_2419 | 3(S)-hydroxy-10,13,16-all-cis-docosatrienoyl-CoA -> H2O + trans,cis,cis,cis-2,10,13,16-docosatetraenoyl-CoA | cytosol | 4.2.1.134 | HACD3 or HIGD2A or HACD1 or HACD4 or HACD2 | -
HMR_2421 | H+ + NADPH + trans,cis,cis,cis-2,10,13,16-docosatetraenoyl-CoA -> 10,13,16-docosatrienoyl-CoA + NADP+ | cytosol | 1.3.1.93 | TECR or TECRL | -
HMR_2408 | (6Z,9Z,12Z,15Z,18Z)-tetracosapentaenoyl-CoA + O2 -> H2O2 + trans-2-all-cis-6,9,12,15,18-tetracosahexaenoyl-CoA | peroxisome | 1.3.3.6 | ACOX3 or ACOX1 | -
HMR_2409 | H2O + trans-2-all-cis-6,9,12,15,18-tetracosahexaenoyl-CoA -> 3(S)-hydroxy-tetracosa-6,9,12,15,18-all-cis-pentaenoyl-CoA | peroxisome | 4.2.1.17 | EHHADH | -
HMR_2410 | 3(S)-hydroxy-tetracosa-6,9,12,15,18-all-cis-pentaenoyl-CoA + NAD+ -> 3-oxo-all-cis-6,9,12,15,18-tetracosapentaenoyl-CoA + H+ + NADH | peroxisome | 1.1.1.35, 1.1.1.211 | EHHADH or HSD17B4 | -
HMR_2411 | 3-oxo-all-cis-6,9,12,15,18-tetracosapentaenoyl-CoA + CoA -> (4Z,7Z,10Z,13Z,16Z)-docosapentaenoyl-CoA + acetyl-CoA | peroxisome | 2.3.1.16 | ACAA1 or MYO5B | -
HMR_3469 | (4Z,7Z,10Z)-hexadecatrienoyl-CoA + acetyl-CoA <-> 3-oxo-(6Z,9Z,12Z)-octadecatrienoyl-CoA + CoA | peroxisome | 2.3.1.16 | ACAA1 or MYO5B | -
HMR_3468 | 3(S)-hydroxy-(6Z,9Z,12Z)-octadecatrienoyl-CoA + NAD+ <-> 3-oxo-(6Z,9Z,12Z)-octadecatrienoyl-CoA + H+ + NADH | peroxisome | 1.1.1.35, 1.1.1.211 | EHHADH or HSD17B4 | -
HMR_2423 | linoleoyl-CoA + malonyl-CoA -> 3-oxoeicosa-cis,cis-11,14-dienoyl-CoA + CO2 + CoA | cytosol | 2.3.1.199 | ELOVL5 or ELOVL1 or ELOVL4 or ELOVL3 or ELOVL7 or ELOVL6 or ELOVL2 | -
HMR_2426 | 3-oxoeicosa-cis,cis-11,14-dienoyl-CoA + H+ + NADPH -> (3S)-hydroxy-eicosa-cis,cis-11,14-dienoyl-CoA + NADP+ | cytosol | 1.1.1.330 | HSD17B12 | -
HMR_2428 | (3S)-hydroxy-eicosa-cis,cis-11,14-dienoyl-CoA -> H2O + trans,cis,cis-2,11,14-eicosatrienoyl-CoA | cytosol | 4.2.1.134 | HACD3 or HIGD2A or HACD1 or HACD4 or HACD2 | -
HMR_2430 | H+ + NADPH + trans,cis,cis-2,11,14-eicosatrienoyl-CoA -> (11Z,14Z)-eicosadienoyl-CoA + NADP+ | cytosol | 1.3.1.93 | TECR or TECRL | -
Very-Long-Chain 3-Oxoacyl Coenzyme A Synthase | (11Z,14Z)-eicosadienoyl-CoA + malonyl-CoA -> 3-oxodocasa-cis,cis-13,16-dienoyl-CoA + CO2 + CoA | cytosol | 2.3.1.199 | ELOVL5 or ELOVL1 or ELOVL4 or ELOVL3 or ELOVL7 or ELOVL6 or ELOVL2 | -
Very-Long-Chain 3-Oxoacyl Coenzyme A Reductase | 3-oxodocasa-cis,cis-13,16-dienoyl-CoA + H+ + NADPH -> (3S)-hydroxy-docasa-cis,cis-13,16-dienoyl-CoA + NADP+ | cytosol | 1.1.1.330 | HSD17B12 | -
Very-Long-Chain (3R)-3-Hydroxyacyl Coenzyme A Dehydratase | (3S)-hydroxy-docasa-cis,cis-13,16-dienoyl-CoA -> H2O + trans,cis,cis-2,13,16-docasatrienoyl-CoA | cytosol | 4.2.1.134 | HACD3 or HIGD2A or HACD1 or HACD4 or HACD2 | -
Very-Long-Chain Enoyl Coenzyme A Reductase | H+ + NADPH + trans,cis,cis-2,13,16-docasatrienoyl-CoA -> (13Z,16Z)-docosadienoyl-CoA + NADP+ | cytosol | 1.3.1.93 | TECR or TECRL | -
HMR_3444 | arachidonyl-CoA + FAD -> 2-trans-cis,cis,cis,cis-4,8,11,14-eicosapentaenoyl-CoA + FADH2 | mitochondria | 1.3.8.7, 1.3.8.8, 1.3.8.9, 1.3.99.- | ACADVL or ACADL or ACADM or ACAD9 | -
HMR_3445 | 2-trans-cis,cis,cis,cis-4,8,11,14-eicosapentaenoyl-CoA -> trans-3-cis-5,8,11,14-eicosapentaenoyl-CoA | mitochondria | 5.3.3.8 | ECI1 or ECI2 | -
2, 4-Dienoyl Coenzyme A Reductase (NADPH) | 2-trans-cis,cis,cis,cis-4,8,11,14-eicosapentaenoyl-CoA + H+ + NADPH -> NADP+ + trans-3-cis-8,11,14-eicosatetraenoyl-CoA | mitochondria | 1.3.1.34 | DECR1 or DECR2 | -
Dodecenoyl Coenzyme A Isomerase | trans-3-cis-8,11,14-eicosatetraenoyl-CoA -> trans-2-cis,cis,cis-8,11,14-eicosatetraenoyl-CoA | mitochondria | 5.3.3.8, 5.3.3.- | ECH1 or ECI1 or ECI2 | -
Enoyl Coenzyme A Hydratase | H2O + trans-2-cis,cis,cis-8,11,14-eicosatetraenoyl-CoA -> 3(S)-hydroxy-dihomo-gamma-linolenoyl-CoA | mitochondria | 4.2.1.17 | HADHA or ECHS1 | -
3-Hydroxyacyl Coenzyme A Dehydrogenase | 3(S)-hydroxy-dihomo-gamma-linolenoyl-CoA + NAD+ -> 3-oxo-dihomo-gamma-linolenoyl-CoA + H+ + NADH | mitochondria | 1.1.1.35, 1.1.1.211 | HSD17B10 or HADHA or HADH | -
Acetyl Coenzyme A C-Acyltransferase | 3-oxo-dihomo-gamma-linolenoyl-CoA + CoA -> acetyl-CoA + gamma-linolenoyl-CoA | mitochondria | 2.3.1.16, 1.1.1.211 | HADHA or HADHB or ACAA2 | -
Acetyl Coenzyme A C-Acyltransferase | (4Z,7Z,10Z)-hexadecatrienoyl-CoA + acetyl-CoA <-> 3-oxo-(6Z,9Z,12Z)-octadecatrienoyl-CoA + CoA | mitochondria | 2.3.1.16, 1.1.1.211 | HADHA or HADHB or ACAA2 | -
3-Hydroxyacyl Coenzyme A Dehydrogenase | 3(S)-hydroxy-(6Z,9Z,12Z)-octadecatrienoyl-CoA + NAD+ <-> 3-oxo-(6Z,9Z,12Z)-octadecatrienoyl-CoA + H+ + NADH | mitochondria | 1.1.1.35, 1.1.1.211 | HSD17B10 or HADHA or HADH | -
Medium-Chain Acyl Coenzyme A Dehydrogenase | FAD + gamma-linolenoyl-CoA -> (2E,6Z,9Z,12Z)-octadecatetraenoyl-CoA + FADH2 | mitochondria | 1.3.8.7, 1.3.8.8, 1.3.8.9, 1.3.99.- | ACADVL or ACADL or ACADM or ACAD9 | -
Enoyl Coenzyme A Hydratase | (2E,6Z,9Z,12Z)-octadecatetraenoyl-CoA + H2O -> 3(S)-hydroxy-(6Z,9Z,12Z)-octadecatrienoyl-CoA | mitochondria | 4.2.1.17 | HADHA or ECHS1 | -
Medium-Chain Acyl Coenzyme A Dehydrogenase | dihomo-gamma-linolenoyl-CoA + FAD -> FADH2 + trans-2-cis,cis,cis-8,11,14-eicosatetraenoyl-CoA | mitochondria | 1.3.8.7, 1.3.8.8, 1.3.8.9, 1.3.99.- | ACADVL or ACADL or ACADM or ACAD9 | -
Medium-Chain Acyl Coenzyme A Dehydrogenase | (4Z,7Z,10Z)-hexadecatrienoyl-CoA + O2 -> (2E,4Z,7Z,10Z)-hexadecatetraenoyl-CoA + H2O2 | mitochondria | 1.3.8.7, 1.3.8.8, 1.3.8.9, 1.3.99.- | ACADVL or ACADL or ACADM or ACAD9 | -
2, 4-Dienoyl Coenzyme A Reductase (NADPH) | (2E,4Z,7Z,10Z)-hexadecatetraenoyl-CoA + H+ + NADPH <-> (3Z,7Z,10Z)-hexadecatrienoyl-CoA + NADP+ | mitochondria | 1.3.1.34 | DECR1 or DECR2 | -
HMR_3458 | (3Z,7Z,10Z)-hexadecatrienoyl-CoA -> trans,cis,cis-2,7,10-hexadecatrienoyl-CoA | mitochondria | 5.3.3.8 | ECI1 or ECI2 | -
HMR_3459 | arachidonyl-CoA + O2 -> 2-trans-cis,cis,cis,cis-4,8,11,14-eicosapentaenoyl-CoA + H2O2 | peroxisome | 1.3.3.6 | ACOX3 or ACOX1 | -
HMR_3460 | 2-trans-cis,cis,cis,cis-4,8,11,14-eicosapentaenoyl-CoA -> trans-3-cis-5,8,11,14-eicosapentaenoyl-CoA | peroxisome | 5.3.3.8 | EHHADH or ECI1 or ECI2 | -
HMR_3461 | 2-trans-cis,cis,cis,cis-4,8,11,14-eicosapentaenoyl-CoA + H+ + NADPH -> NADP+ + trans-3-cis-8,11,14-eicosatetraenoyl-CoA | peroxisome | 1.3.1.34 | DECR1 or DECR2 | -
HMR_3462 | trans-3-cis-8,11,14-eicosatetraenoyl-CoA -> trans-2-cis,cis,cis-8,11,14-eicosatetraenoyl-CoA | peroxisome | 5.3.3.8 | EHHADH or ECI1 or ECI2 | -
HMR_3463 | H2O + trans-2-cis,cis,cis-8,11,14-eicosatetraenoyl-CoA -> 3(S)-hydroxy-dihomo-gamma-linolenoyl-CoA | peroxisome | 4.2.1.17 | EHHADH | -
HMR_3464 | 3(S)-hydroxy-dihomo-gamma-linolenoyl-CoA + NAD+ -> 3-oxo-dihomo-gamma-linolenoyl-CoA + H+ + NADH | peroxisome | 1.1.1.35, 1.1.1.211 | EHHADH or HSD17B4 | -
HMR_3465 | 3-oxo-dihomo-gamma-linolenoyl-CoA + CoA -> acetyl-CoA + gamma-linolenoyl-CoA | peroxisome | 2.3.1.16 | ACAA1 or MYO5B | -
HMR_3466 | gamma-linolenoyl-CoA + O2 -> (2E,6Z,9Z,12Z)-octadecatetraenoyl-CoA + H2O2 | peroxisome | 1.3.3.6 | ACOX3 or ACOX1 | -
HMR_3467 | (2E,6Z,9Z,12Z)-octadecatetraenoyl-CoA + H2O -> 3(S)-hydroxy-(6Z,9Z,12Z)-octadecatrienoyl-CoA | peroxisome | 4.2.1.17 | EHHADH | -
HMR_3470 | (4Z,7Z,10Z)-hexadecatrienoyl-CoA + O2 -> (2E,4Z,7Z,10Z)-hexadecatetraenoyl-CoA + H2O2 | peroxisome | 1.3.3.6 | ACOX3 or ACOX1 | -
HMR_3471 | (2E,4Z,7Z,10Z)-hexadecatetraenoyl-CoA + H+ + NADPH <-> (3Z,7Z,10Z)-hexadecatrienoyl-CoA + NADP+ | peroxisome | 1.3.1.34 | DECR1 or DECR2 | -
HMR_3472 | (3Z,7Z,10Z)-hexadecatrienoyl-CoA -> trans,cis,cis-2,7,10-hexadecatrienoyl-CoA | peroxisome | 5.3.3.8 | EHHADH or ECI1 or ECI2 | -